Biosynthesis of siderophore group nonribosomal peptides in Vibrio furnissii (strain DSM 14383 / NCTC 11218)
Subsystem of Path2Models BMID000000141685, a genome-scale metabolic model of Vibrio furnissii (strain DSM 14383 / NCTC 11218). It holds 3 reactions and 10 genes.
The model assigns no subsystems; reactions are grouped by the KEGG pathway of their KEGG reaction, so a group may be only a fragment of its pathway. Arrows are two-way because the pipeline did not curate directions.

1. chorismate hydroxymutase, EC 5.4.4.2, 5.4.99.6
   chorismate(2-) ⇌ isochorismate(2-)  (intracellular)
   Genes: vfu_A01338 or vfu_A01469 or MetaCyc_GHFS_1352_MONOMER or MetaCyc_GHFS_1476_MONOMER

2. Isochorismate pyruvate-hydrolase, EC 3.3.2.1
   H2O + isochorismate(2-) ⇌ 2,3-dihydroxy-2,3-dihydrobenzoate + pyruvate  (intracellular)
   Genes: vfu_A01467 or MetaCyc_GHFS_3205_MONOMER or MetaCyc_GHFS_4010_MONOMER or MetaCyc_GHFS_1474_MONOMER

3. 2,3-dihydro-2,3-dihydroxybenzoate:NAD+ oxidoreductase, EC 1.3.1.28
   H(+) + NADH(2-) + 2,3-dihydroxybenzoate ⇌ 2,3-dihydroxy-2,3-dihydrobenzoate + NAD(+)  (intracellular)
   Genes: vfu_A01470 or MetaCyc_GHFS_1477_MONOMER